One subsystem of . (ModelSEED/MicrobiomeNotebooks), a genome-scale metabolic model of Subdoligranulum variabile DSM 15176: 3 reactions and 3 genes.
The model file names no subsystems; reactions are grouped by the subsystem or pathway that their identifiers have in BiGG, VMH, KEGG or MetaCyc, so a group may be only a fragment of its pathway.

- 3-phosphoadenylylsulfate + trdrd -> Adenosine 3-5-bisphosphate + H+ + Sulfite + trdox in the cytosol. adenosine 3',5'-bisphosphate,sulfite:oxidized-thioredoxin oxidoreductase (3'-phosphoadenosine-5'-phosphosulfate -forming) (EC 1.8.4.8), encoded by LNLACP_04635 or LNLACP_05255 or LNLACP_07830.
- 6 H+ + Sulfite + 6 Reducedferredoxin -> 3 H2O + H2S + 6 Oxidizedferredoxin in the cytosol. Hydrogen-sulfide:ferredoxin oxidoreductase (EC 1.8.7.1), no gene assigned.
- 2 Cytochrome c2+ + Sulfate + 3 H+ -> 2 Cytochrome c3+ + H2O + Sulfite in the cytosol. Sulfite:ferricytochrome-c oxidoreductase (EC 1.8.2.1), no gene assigned.

Subsystem: Sulfur metabolism